KBase model GCF_000317935.1: Glycerophospholipid metabolism
Organism: Bordetella parapertussis Bpp5
98 reactions and 12 genes.
The model file names no subsystems; reactions are grouped by the subsystem or pathway that their identifiers have in BiGG, VMH, KEGG or MetaCyc, so a group may be only a fragment of its pathway.

1. Lysophospholipase L1 (2-acylglycerophosphoethanolamine, n-C16:1) (periplasm), EC 3.1.1.5
   H2O + 1-Acyl-sn-glycero-3-phosphoethanolamine hexadec-9-enoyl ⇌ H+ + Glycerophosphoethanolamine + hexadecenoate  (cytosol)
   Genes: BN117_4160

2. Lysophospholipase L2 (2-acylglycerophosphoethanolamine, n-C12:0), EC 3.1.1.5
   H2O + 2-Acyl-sn-glycero-3-phosphoethanolamine dodecanoyl ⇌ H+ + Glycerophosphoethanolamine + ddca  (cytosol)
   Genes: BN117_4160

3. Lysophospholipase L1 (2-acylglycerophosphoethanolamine, n-C18:1) (periplasm), EC 3.1.1.5
   H2O + L-2-Lysophosphatidylethanolamine ⇌ H+ + Glycerophosphoethanolamine + octadecenoate  (cytosol)
   Genes: BN117_4160

4. Lysophospholipase L2 (2-acylglycerophosphoethanolamine, n-C16:0), EC 3.1.1.5
   H2O + 2-Acyl-sn-glycero-3-phosphoethanolamine (n-C16:0) ⇌ H+ + Palmitate + Glycerophosphoethanolamine  (cytosol)
   Genes: BN117_4160

5. Lysophospholipase L1 (2-acylglycerophosphotidate, n-C16:0) (periplasm), EC 3.1.1.5
   H2O + 1-hexadecanoyl-sn-glycerol 3-phosphate ⇌ 2 H+ + Glycerol-3-phosphate + Palmitate  (cytosol)
   Genes: BN117_4160

6. Lysophospholipase L2 (2-acylglycerophosphotidate, n-C12:0), EC 3.1.1.5
   H2O + 2-dodecanoyl-sn-glycerol 3-phosphate ⇌ 2 H+ + Glycerol-3-phosphate + ddca  (cytosol)
   Genes: BN117_4160

7. Lysophospholipase L1 (2-acylglycerophosphotidate, n-C12:0) (periplasm), EC 3.1.1.5
   H2O + 1-dodecanoyl-sn-glycerol 3-phosphate ⇌ H+ + Glycerol-3-phosphate + ddca  (cytosol)
   Genes: BN117_4160

8. Lysophospholipase L2 (2-acylglycerophosphotidate, n-C18:1), EC 3.1.1.5
   H2O + 2-octadec-11-enoyl-sn-glycerol 3-phosphate ⇌ 2 H+ + Glycerol-3-phosphate + octadecenoate  (cytosol)
   Genes: BN117_4160

9. Lysophospholipase L1 (2-acylglycerophosphotidate, n-C18:1) (periplasm), EC 3.1.1.5
   H2O + 1-octadec-11-enoyl-sn-glycerol 3-phosphate ⇌ 2 H+ + Glycerol-3-phosphate + octadecenoate  (cytosol)
   Genes: BN117_4160

10. sn-Glycerol-3-phosphate:NADP+ 2-oxidoreductase, EC 1.1.1.94
   NADP + Glycerol-3-phosphate ⇌ NADPH + H+ + Glycerone-phosphate  (cytosol)
   Genes: BN117_0289

11. sn-Glycerol-3-phosphate:NAD+ 2-oxidoreductase, EC 1.1.1.8, 1.1.1.94
   NAD + Glycerol-3-phosphate ⇌ NADH + H+ + Glycerone-phosphate  (cytosol)
   Genes: BN117_0289

12. sn-Glycerol-3-phosphate:(acceptor) 2-oxidoreductase, EC 1.1.5.3, 1.1.99.5
   FAD + H+ + Glycerol-3-phosphate ⇌ Glycerone-phosphate + FADH2  (cytosol)
   Genes: BN117_2795

13. glycerol-3-phosphate acyltransferase (C18:0), EC 2.3.1.15
   H+ + Glycerol-3-phosphate + Octadecanoyl-ACP → ACP + 1-octadecanoyl-sn-glycerol 3-phosphate  (cytosol)
   Genes: BN117_3272 and BN117_2756

14. Lysophospholipase L1 (2-acylglycerophosphotidate, n-C18:0) (periplasm), EC 3.1.1.5
   H2O + 1-octadecanoyl-sn-glycerol 3-phosphate ⇌ H+ + Glycerol-3-phosphate + ocdca  (cytosol)
   Genes: BN117_4160

15. Phosphatidylglycerol synthase (n-C16:0), EC 2.7.8.5
   Glycerol-3-phosphate + CDP-1,2-dihexadecanoylglycerol ⇌ CMP + Phosphatidylglycerophosphate dihexadecanoyl  (cytosol)
   Genes: BN117_3094

16. phosphatidylglycerol phosphate phosphatase (n-C16:0), EC 3.1.3.27
   H2O + Phosphatidylglycerophosphate dihexadecanoyl → Phosphate + H+ + Phosphatidylglycerol dihexadecanoyl  (cytosol)
   Genes: BN117_0900

17. Phosphatidylglycerol synthase (n-C18:1), EC 2.7.8.5
   Glycerol-3-phosphate + CDP-1,2-dioctadec-11-enoylglycerol ⇌ CMP + Phosphatidylglycerophosphate dioctadec-11-enoyl  (cytosol)
   Genes: BN117_3094

18. phosphatidylglycerol phosphate phosphatase (n-C18:1), EC 3.1.3.27
   H2O + Phosphatidylglycerophosphate dioctadec-11-enoyl → Phosphate + H+ + Phosphatidylglycerol dioctadec-11-enoyl  (cytosol)
   Genes: BN117_0900

19. Lysophospholipase L2 (2-acylglycerophosphotidate, n-C18:0), EC 3.1.1.5
   H2O + 2-octadecanoyl-sn-glycerol 3-phosphate ⇌ 2 H+ + Glycerol-3-phosphate + ocdca  (cytosol)
   Genes: BN117_4160

20. Lysophospholipase L2 (2-acylglycerophosphotidate, n-C16:1), EC 3.1.1.5
   H2O + 2-hexadec-9-enoyl-sn-glycerol 3-phosphate ⇌ 2 H+ + Glycerol-3-phosphate + hexadecenoate  (cytosol)
   Genes: BN117_4160

21. glycerol-3-phosphate acyltransferase (C12:0), EC 2.3.1.15
   Glycerol-3-phosphate + Dodecanoyl-ACP → ACP + 1-dodecanoyl-sn-glycerol 3-phosphate  (cytosol)
   Genes: BN117_3272 and BN117_2756

22. 1-tetradecanoyl-sn-glycerol 3-phosphate O-acyltransferase (n-C12:0), EC 2.3.1.51
   H+ + Dodecanoyl-ACP + 1-dodecanoyl-sn-glycerol 3-phosphate → ACP + 1,2-didodecanoyl-sn-glycerol 3-phosphate  (cytosol)
   Genes: BN117_4002

23. CDP-diacylglycerol synthetase (n-C12:0), EC 2.7.7.41
   CTP + 1,2-didodecanoyl-sn-glycerol 3-phosphate ⇌ PPi + H+ + CDP-1,2-didodecanoylglycerol  (cytosol)
   Genes: BN117_2443

24. Phosphatidylserine syntase (n-C12:0), EC 2.7.8.8
   L-Serine + CDP-1,2-didodecanoylglycerol → CMP + 2 H+ + phosphatidylserine didodecanoyl  (cytosol)
   Genes: BN117_3397

25. Phosphatidylglycerol synthase (n-C12:0), EC 2.7.8.5
   Glycerol-3-phosphate + CDP-1,2-didodecanoylglycerol ⇌ CMP + Phosphatidylglycerophosphate didodecanoyl  (cytosol)
   Genes: BN117_3094

26. phosphatidylglycerol phosphate phosphatase (n-C14:0), EC 3.1.3.27
   H2O + Phosphatidylglycerophosphate didodecanoyl → Phosphate + H+ + Phosphatidylglycerol didodecanoyl  (cytosol)
   Genes: BN117_0900

27. diacylglycerol kinase (n-C12:0), EC 2.7.1.107
   ATP + 1,2-Diacyl-sn-glycerol didodecanoyl ⇌ ADP + 1,2-didodecanoyl-sn-glycerol 3-phosphate  (cytosol)
   Genes: BN117_0904

28. Phosphatidylglycerol synthase (n-C18:0), EC 2.7.8.5
   Glycerol-3-phosphate + CDP-1,2-dioctadecanoylglycerol ⇌ CMP + Phosphatidylglycerophosphate dioctadecanoyl  (cytosol)
   Genes: BN117_3094

29. phosphatidylglycerol phosphate phosphatase (n-C18:0), EC 3.1.3.27
   H2O + Phosphatidylglycerophosphate dioctadecanoyl → Phosphate + H+ + Phosphatidylglycerol dioctadecanoyl  (cytosol)
   Genes: BN117_0900

30. Lysophospholipase L2 (2-acylglycerophosphotidate, n-C16:0), EC 3.1.1.5
   H2O + 2-hexadecanoyl-sn-glycerol 3-phosphate ⇌ 2 H+ + Glycerol-3-phosphate + Palmitate  (cytosol)
   Genes: BN117_4160

31. glycerol-3-phosphate acyltransferase (C14:0), EC 2.3.1.15
   Glycerol-3-phosphate + Myristoyl-ACP → ACP + 1-tetradecanoyl-sn-glycerol 3-phosphate  (cytosol)
   Genes: BN117_3272 and BN117_2756

32. 1-tetradecanoyl-sn-glycerol 3-phosphate O-acyltransferase (n-C14:0), EC 2.3.1.51
   H+ + Myristoyl-ACP + 1-tetradecanoyl-sn-glycerol 3-phosphate → ACP + 1,2-ditetradecanoyl-sn-glycerol 3-phosphate  (cytosol)
   Genes: BN117_4002

33. CDP-diacylglycerol synthetase (n-C14:0), EC 2.7.7.41
   CTP + 1,2-ditetradecanoyl-sn-glycerol 3-phosphate ⇌ PPi + H+ + CDP-1,2-ditetradecanoylglycerol  (cytosol)
   Genes: BN117_2443

34. Phosphatidylserine syntase (n-C14:0), EC 2.7.8.8
   L-Serine + CDP-1,2-ditetradecanoylglycerol → CMP + 2 H+ + phosphatidylserine ditetradecanoyl  (cytosol)
   Genes: BN117_3397

35. Phosphatidylglycerol synthase (n-C14:0), EC 2.7.8.5
   Glycerol-3-phosphate + CDP-1,2-ditetradecanoylglycerol ⇌ CMP + Phosphatidylglycerophosphate ditetradecanoyl  (cytosol)
   Genes: BN117_3094

36. phosphatidylglycerol phosphate phosphatase (n-C14:0), EC 3.1.3.27
   H2O + Phosphatidylglycerophosphate ditetradecanoyl → Phosphate + H+ + Phosphatidylglycerol ditetradecanoyl  (cytosol)
   Genes: BN117_0900

37. diacylglycerol kinase (n-C14:0), EC 2.7.1.107
   ATP + 1,2-Diacyl-sn-glycerol ditetradecanoyl ⇌ ADP + 1,2-ditetradecanoyl-sn-glycerol 3-phosphate  (cytosol)
   Genes: BN117_0904

38. Lysophospholipase L1 (2-acylglycerophosphotidate, n-C14:0) (periplasm), EC 3.1.1.5
   H2O + 1-tetradecanoyl-sn-glycerol 3-phosphate ⇌ H+ + Glycerol-3-phosphate + Myristic acid  (cytosol)
   Genes: BN117_4160

39. glycerol-3-phosphate acyltransferase (C18:1), EC 2.3.1.15
   2 H+ + Glycerol-3-phosphate + Octadecenoyl-ACP → ACP + 1-octadec-11-enoyl-sn-glycerol 3-phosphate  (cytosol)
   Genes: BN117_3272 and BN117_2756

40. 1-octadec-7-enoyl-sn-glycerol 3-phosphate O-acyltransferase (n-C18:1), EC 2.3.1.51
   H+ + Octadecenoyl-ACP + 1-octadec-11-enoyl-sn-glycerol 3-phosphate → ACP + 1,2-dioctadec-11-enoyl-sn-glycerol 3-phosphate  (cytosol)
   Genes: BN117_4002

41. diacylglycerol kinase (n-C18:1), EC 2.7.1.107
   ATP + 1,2-Diacyl-sn-glycerol dioctadec-11-enoyl ⇌ ADP + 1,2-dioctadec-11-enoyl-sn-glycerol 3-phosphate  (cytosol)
   Genes: BN117_0904

42. CDP-diacylglycerol synthetase (n-C18:1), EC 2.7.7.41
   CTP + 1,2-dioctadec-11-enoyl-sn-glycerol 3-phosphate ⇌ PPi + H+ + CDP-1,2-dioctadec-11-enoylglycerol  (cytosol)
   Genes: BN117_2443

43. Phosphatidylserine syntase (n-C18:1), EC 2.7.8.8
   L-Serine + CDP-1,2-dioctadec-11-enoylglycerol → CMP + 2 H+ + phosphatidylserine dioctadec-11-enoyl  (cytosol)
   Genes: BN117_3397

44. Phosphatidylglycerol synthase (n-C14:1), EC 2.7.8.5
   Glycerol-3-phosphate + CDP-1,2-ditetradec-7-enoylglycerol ⇌ CMP + Phosphatidylglycerophosphate ditetradec-7-enoyl  (cytosol)
   Genes: BN117_3094

45. phosphatidylglycerol phosphate phosphatase (n-C14:1), EC 3.1.3.27
   H2O + Phosphatidylglycerophosphate ditetradec-7-enoyl → Phosphate + H+ + Phosphatidylglycerol ditetradec-7-enoyl  (cytosol)
   Genes: BN117_0900

46. Lysophospholipase L2 (2-acylglycerophosphotidate, n-C14:0), EC 3.1.1.5
   H2O + 2-tetradecanoyl-sn-glycerol 3-phosphate ⇌ 2 H+ + Glycerol-3-phosphate + Myristic acid  (cytosol)
   Genes: BN117_4160

47. glycerol-3-phosphate acyltransferase (C14:1), EC 2.3.1.15
   2 H+ + Glycerol-3-phosphate + Tetradecenoyl-ACP → ACP + 1-tetradec-7-enoyl-sn-glycerol 3-phosphate  (cytosol)
   Genes: BN117_3272 and BN117_2756

48. Lysophospholipase L1 (2-acylglycerophosphotidate, n-C14:1) (periplasm), EC 3.1.1.5
   H2O + 1-tetradec-7-enoyl-sn-glycerol 3-phosphate → 2 H+ + Glycerol-3-phosphate + tetradecenoate  (cytosol)
   Genes: BN117_4160

49. glycerol-3-phosphate acyltransferase (C16:1), EC 2.3.1.15
   2 H+ + Glycerol-3-phosphate + Hexadecenoyl-ACP → ACP + 1-hexadec-9-enoyl-sn-glycerol 3-phosphate  (cytosol)
   Genes: BN117_3272 and BN117_2756

50. 1-hexadec-7-enoyl-sn-glycerol 3-phosphate O-acyltransferase (n-C16:1), EC 2.3.1.51
   H+ + Hexadecenoyl-ACP + 1-hexadec-9-enoyl-sn-glycerol 3-phosphate → ACP + 1,2-dihexadec-9-enoyl-sn-glycerol 3-phosphate  (cytosol)
   Genes: BN117_4002

51. CDP-diacylglycerol synthetase (n-C16:1), EC 2.7.7.41
   CTP + 1,2-dihexadec-9-enoyl-sn-glycerol 3-phosphate ⇌ PPi + H+ + CDP-1,2-dihexadec-9-enoylglycerol  (cytosol)
   Genes: BN117_2443

52. Phosphatidylserine syntase (n-C16:1), EC 2.7.8.8
   L-Serine + CDP-1,2-dihexadec-9-enoylglycerol → CMP + 2 H+ + phosphatidylserine dihexadec-9-enoyl  (cytosol)
   Genes: BN117_3397

53. Phosphatidylglycerol synthase (n-C16:1), EC 2.7.8.5
   Glycerol-3-phosphate + CDP-1,2-dihexadec-9-enoylglycerol ⇌ CMP + Phosphatidylglycerophosphate dihexadec-9-enoyl  (cytosol)
   Genes: BN117_3094

54. phosphatidylglycerol phosphate phosphatase (n-C16:1), EC 3.1.3.27
   H2O + Phosphatidylglycerophosphate dihexadec-9-enoyl → Phosphate + H+ + Phosphatidylglycerol dihexadec-9-enoyl  (cytosol)
   Genes: BN117_0900

55. diacylglycerol kinase (n-C16:1), EC 2.7.1.107
   ATP + 1,2-Diacyl-sn-glycerol dihexadec-9-enoyl ⇌ ADP + 1,2-dihexadec-9-enoyl-sn-glycerol 3-phosphate  (cytosol)
   Genes: BN117_0904

56. Lysophospholipase L1 (2-acylglycerophosphotidate, n-C16:1) (periplasm), EC 3.1.1.5
   H2O + 1-hexadec-9-enoyl-sn-glycerol 3-phosphate ⇌ 2 H+ + Glycerol-3-phosphate + hexadecenoate  (cytosol)
   Genes: BN117_4160

57. glycerol-3-phosphate acyltransferase (C16:0), EC 2.3.1.15
   2 H+ + Glycerol-3-phosphate + Palmitoyl-ACP → ACP + 1-hexadecanoyl-sn-glycerol 3-phosphate  (cytosol)
   Genes: BN117_3272 and BN117_2756

58. 1-hexadecanoyl-sn-glycerol 3-phosphate O-acyltransferase (n-C16:0), EC 2.3.1.51
   H+ + Palmitoyl-ACP + 1-hexadecanoyl-sn-glycerol 3-phosphate → ACP + 1,2-dihexadecanoyl-sn-glycerol 3-phosphate  (cytosol)
   Genes: BN117_4002

59. diacylglycerol kinase (n-C16:0), EC 2.7.1.107
   ATP + 1,2-Diacyl-sn-glycerol dihexadecanoyl ⇌ ADP + 1,2-dihexadecanoyl-sn-glycerol 3-phosphate  (cytosol)
   Genes: BN117_0904

60. CDP-diacylglycerol synthetase (n-C16:0), EC 2.7.7.41
   CTP + 1,2-dihexadecanoyl-sn-glycerol 3-phosphate ⇌ PPi + H+ + CDP-1,2-dihexadecanoylglycerol  (cytosol)
   Genes: BN117_2443

61. Phosphatidylserine syntase (n-C16:0), EC 2.7.8.8
   L-Serine + CDP-1,2-dihexadecanoylglycerol → CMP + 2 H+ + phosphatidylserine dihexadecanoyl  (cytosol)
   Genes: BN117_3397

62. Lysophospholipase L1 (2-acylglycerophosphoglycerol, n-C16:1) (periplasm), EC 3.1.1.5
   H2O + 1-Acyl-sn-glycero-3-phosphoglycerol hexadec-9-enoyl ⇌ H+ + Glycerophosphoglycerol + hexadecenoate  (cytosol)
   Genes: BN117_4160

63. Glycerophosphodiester phosphodiesterase (Glycerophosphoglycerol), EC 3.1.4.46
   H2O + Glycerophosphoglycerol → H+ + Glycerol-3-phosphate + Glycerol  (cytosol)
   Genes: BN117_2743

64. Lysophospholipase L2 (2-acylglycerophosphoglycerol, n-C12:0), EC 3.1.1.5
   H2O + 2-Acyl-sn-glycero-3-phosphoglycerol dodecanoyl ⇌ H+ + ddca + Glycerophosphoglycerol  (cytosol)
   Genes: BN117_4160

65. Lysophospholipase L1 (2-acylglycerophosphoethanolamine, n-C12:0) (periplasm), EC 3.1.1.5
   H2O + 1-Acyl-sn-glycero-3-phosphoethanolamine dodecanoyl ⇌ H+ + Glycerophosphoethanolamine + ddca  (cytosol)
   Genes: BN117_4160

66. Lysophospholipase L2 (2-acylglycerophosphoethanolamine, n-C18:1), EC 3.1.1.5
   H2O + 2-Acyl-sn-glycero-3-phosphoethanolamine octadec-11-enoyl ⇌ H+ + Glycerophosphoethanolamine + octadecenoate  (cytosol)
   Genes: BN117_4160

67. Lysophospholipase L2 (2-acylglycerophosphoethanolamine, n-C14:0), EC 3.1.1.5
   H2O + 2-Acyl-sn-glycero-3-phosphoethanolamine tetradecanoyl ⇌ H+ + Glycerophosphoethanolamine + Myristic acid  (cytosol)
   Genes: BN117_4160

68. Lysophospholipase L2 (2-acylglycerophosphoethanolamine, n-C18:0), EC 3.1.1.5
   H2O + 2-Acyl-sn-glycero-3-phosphoethanolamine (n-C18:0) ⇌ H+ + Glycerophosphoethanolamine + ocdca  (cytosol)
   Genes: BN117_4160

69. Lysophospholipase L1 (2-acylglycerophosphoethanolamine, n-C14:0) (periplasm), EC 3.1.1.5
   H2O + 1-Acyl-sn-glycero-3-phosphoethanolamine tetradecanoyl ⇌ H+ + Glycerophosphoethanolamine + Myristic acid  (cytosol)
   Genes: BN117_4160

70. sn-Glycero-3-phosphoethanolamine glycerophosphohydrolase, EC 3.1.4.2, 3.1.4.46
   H2O + Glycerophosphoethanolamine → H+ + Glycerol-3-phosphate + Aminoethanol  (cytosol)
   Genes: BN117_2743

71. Lysophospholipase L1 (2-acylglycerophosphoethanolamine, n-C16:0) (periplasm), EC 3.1.1.5
   H2O + 1-Acyl-sn-glycero-3-phosphoethanolamine hexadecanoyl ⇌ H+ + Palmitate + Glycerophosphoethanolamine  (cytosol)
   Genes: BN117_4160

72. Lysophospholipase L1 (2-acylglycerophosphoglycerol, n-C16:0) (periplasm), EC 3.1.1.5
   H2O + 1-Acyl-sn-glycero-3-phosphoglycerol hexadecanoyl ⇌ H+ + Palmitate + Glycerophosphoglycerol  (cytosol)
   Genes: BN117_4160

73. Lysophospholipase L2 (2-acylglycerophosphoglycerol, n-C16:0), EC 3.1.1.5
   H2O + 2-Acyl-sn-glycero-3-phosphoglycerol hexadecanoyl ⇌ H+ + Palmitate + Glycerophosphoglycerol  (cytosol)
   Genes: BN117_4160

74. Lysophospholipase L1 (2-acylglycerophosphoglycerol, n-C18:0) (periplasm), EC 3.1.1.5
   H2O + 1-Acyl-sn-glycero-3-phosphoglycerol octadecanoyl ⇌ H+ + ocdca + Glycerophosphoglycerol  (cytosol)
   Genes: BN117_4160

75. Lysophospholipase L2 (2-acylglycerophosphoglycerol, n-C18:0), EC 3.1.1.5
   H2O + 2-Acyl-sn-glycero-3-phosphoglycerol octadecanoyl ⇌ H+ + ocdca + Glycerophosphoglycerol  (cytosol)
   Genes: BN117_4160

76. Lysophospholipase L1 (2-acylglycerophosphoglycerol, n-C14:1) (periplasm), EC 3.1.1.5
   H2O + 1-Acyl-sn-glycero-3-phosphoglycerol tetradec-7-enoyl ⇌ H+ + Glycerophosphoglycerol + tetradecenoate  (cytosol)
   Genes: BN117_4160

77. Lysophospholipase L2 (2-acylglycerophosphoglycerol, n-C14:0), EC 3.1.1.5
   H2O + 2-Acyl-sn-glycero-3-phosphoglycerol tetradecanoyl ⇌ H+ + Glycerophosphoglycerol + Myristic acid  (cytosol)
   Genes: BN117_4160

78. Lysophospholipase L2 (2-acylglycerophosphoglycerol, n-C18:1), EC 3.1.1.5
   H2O + 2-Acyl-sn-glycero-3-phosphoglycerol octadec-11-enoyl ⇌ H+ + Glycerophosphoglycerol + octadecenoate  (cytosol)
   Genes: BN117_4160

79. Lysophospholipase L1 (2-acylglycerophosphoglycerol, n-C12:0) (periplasm), EC 3.1.1.5
   H2O + 1-Acyl-sn-glycero-3-phosphoglycerol dodecanoyl ⇌ H+ + ddca + Glycerophosphoglycerol  (cytosol)
   Genes: BN117_4160

80. Lysophospholipase L1 (2-acylglycerophosphoglycerol, n-C14:0) (periplasm), EC 3.1.1.5
   H2O + 1-Acyl-sn-glycero-3-phosphoglycerol tetradecanoyl ⇌ H+ + Glycerophosphoglycerol + Myristic acid  (cytosol)
   Genes: BN117_4160

81. Lysophospholipase L1 (2-acylglycerophosphoglycerol, n-C18:1) (periplasm), EC 3.1.1.5
   H2O + 1-Acyl-sn-glycero-3-phosphoglycerol octadec-11-enoyl ⇌ H+ + Glycerophosphoglycerol + octadecenoate  (cytosol)
   Genes: BN117_4160

82. Lysophospholipase L2 (2-acylglycerophosphoglycerol, n-C16:1), EC 3.1.1.5
   H2O + 2-Acyl-sn-glycero-3-phosphoglycerol hexadec-9-enoyl ⇌ H+ + Glycerophosphoglycerol + hexadecenoate  (cytosol)
   Genes: BN117_4160

83. Lysophospholipase L2 (2-acylglycerophosphoethanolamine, n-C16:1), EC 3.1.1.5
   H2O + 2-Acyl-sn-glycero-3-phosphoethanolamine hexadec-9-enoyl ⇌ H+ + Glycerophosphoethanolamine + hexadecenoate  (cytosol)
   Genes: BN117_4160

84. Lysophospholipase L1 (2-acylglycerophosphoethanolamine, n-C14:1) (periplasm), EC 3.1.1.5
   H2O + 1-Acyl-sn-glycero-3-phosphoethanolamine tetradec-7-enoyl ⇌ H+ + Glycerophosphoethanolamine + tetradecenoate  (cytosol)
   Genes: BN117_4160

85. 1-tetradec-7-enoyl-sn-glycerol 3-phosphate O-acyltransferase (n-C14:1), EC 2.3.1.51
   H+ + Tetradecenoyl-ACP + 1-tetradec-7-enoyl-sn-glycerol 3-phosphate → ACP + 1,2-ditetradec-7-enoyl-sn-glycerol 3-phosphate  (cytosol)
   Genes: BN117_4002

86. diacylglycerol kinase (n-C14:1), EC 2.7.1.107
   ATP + 1,2-Diacyl-sn-glycerol ditetradec-7-enoyl ⇌ ADP + 1,2-ditetradec-7-enoyl-sn-glycerol 3-phosphate  (cytosol)
   Genes: BN117_0904

87. CDP-diacylglycerol synthetase (n-C14:1), EC 2.7.7.41
   CTP + 1,2-ditetradec-7-enoyl-sn-glycerol 3-phosphate ⇌ PPi + H+ + CDP-1,2-ditetradec-7-enoylglycerol  (cytosol)
   Genes: BN117_2443

88. Phosphatidylserine syntase (n-C14:1), EC 2.7.8.8
   L-Serine + CDP-1,2-ditetradec-7-enoylglycerol → CMP + 2 H+ + phosphatidylserine ditetradec-7-enoyl  (cytosol)
   Genes: BN117_3397

89. 1-octadecanoyl-sn-glycerol 3-phosphate O-acyltransferase (n-C18:0), EC 2.3.1.51
   2 H+ + Octadecanoyl-ACP + 1-octadecanoyl-sn-glycerol 3-phosphate → ACP + 1,2-dioctadecanoyl-sn-glycerol 3-phosphate  (cytosol)
   Genes: BN117_4002

90. CDP-diacylglycerol synthetase (n-C18:0), EC 2.7.7.41
   CTP + 1,2-dioctadecanoyl-sn-glycerol 3-phosphate ⇌ PPi + H+ + CDP-1,2-dioctadecanoylglycerol  (cytosol)
   Genes: BN117_2443

91. Phosphatidylserine syntase (n-C18:0), EC 2.7.8.8
   L-Serine + CDP-1,2-dioctadecanoylglycerol → CMP + 2 H+ + phosphatidylserine dioctadecanoyl  (cytosol)
   Genes: BN117_3397

92. Phosphatidylserine decarboxylase (n-C18:0), EC 4.1.1.65
   2 H+ + phosphatidylserine dioctadecanoyl → CO2 + phosphatidylethanolamine dioctadecanoyl  (cytosol)

93. diacylglycerol kinase (n-C18:0), EC 2.7.1.107
   ATP + 1,2-Diacyl-sn-glycerol dioctadecanoyl ⇌ ADP + 1,2-dioctadecanoyl-sn-glycerol 3-phosphate  (cytosol)
   Genes: BN117_0904

94. sn-Glycero-3-phosphocholine glycerophosphohydrolase, EC 3.1.4.2, 3.1.4.46
   H2O + Glycerophosphocholine → H+ + Glycerol-3-phosphate + Choline  (cytosol)
   Genes: BN117_2743

95. Lysophospholipase L2 (2-acylglycerophosphoglycerol, n-C14:1), EC 3.1.1.5
   H2O + 2-Acyl-sn-glycero-3-phosphoglycerol tetradec-7-enoyl → H+ + Glycerophosphoglycerol + tetradecenoate  (cytosol)
   Genes: BN117_4160

96. Lysophospholipase L2 (2-acylglycerophosphoethanolamine, n-C14:1), EC 3.1.1.5
   H2O + 2-Acyl-sn-glycero-3-phosphoethanolamine tetradec-7-enoyl → H+ + Glycerophosphoethanolamine + tetradecenoate  (cytosol)
   Genes: BN117_4160

97. Lysophospholipase L1 (2-acylglycerophosphoethanolamine, n-C18:0) (periplasm), EC 3.1.1.5
   H2O + H+ + L-2-Lysophosphatidylethanolamine → Glycerophosphoethanolamine + ocdca  (cytosol)
   Genes: BN117_4160

98. Lysophospholipase L2 (2-acylglycerophosphotidate, n-C14:1), EC 3.1.1.5
   H2O + 2-tetradec-7-enoyl-sn-glycerol 3-phosphate → 2 H+ + Glycerol-3-phosphate + tetradecenoate  (cytosol)
   Genes: BN117_4160

Genes: BN117_4160, BN117_4002, BN117_0904, BN117_2443, BN117_3397, BN117_2743, BN117_0900, BN117_0289, BN117_3272, BN117_2756, BN117_3094, BN117_2795